KBase model GCF_001653755.1: Galactose metabolism
Organism: Dokdonia donghaensis DSW-1
8 reactions and 9 genes.
The model file names no subsystems; reactions are grouped by the subsystem or pathway that their identifiers have in BiGG, VMH, KEGG or MetaCyc, so a group may be only a fragment of its pathway.

reaction | equation | compartment | EC | gene rule | PMID
rxn02314_c0: ATP:D-tagatose-6-phosphate 1-phosphotransferase | ATP + D-Tagatose 6-phosphate <=> ADP + H+ + D-Tagatose 1,6-biphosphate | cytosol | 2.7.1.11, 2.7.1.144, 2.7.1.56 | I597_RS11170 | -
rxn00214_c0: UDPglucose 4-epimerase | UDP-glucose <=> UDP-galactose | cytosol | 5.1.3.2 | I597_RS09740 and I597_RS06990 and I597_RS05855 and I597_RS10895 and I597_RS10805 | -
rxn00355_c0: UTP:alpha-D-galactose-1-phosphate uridylyltransferase | UTP + D-Galactose 1-phosphate <=> PPi + UDP-galactose | cytosol | 2.7.7.10 | I597_RS05900 | -
rxn02596_c0: a-galactosidase (stachyose) | H2O + Stachyose => Galactose + Melitose | cytosol | 3.2.1.22 | I597_RS05870 | -
rxn00817_c0: melibiose galactohydrolase | H2O + Melibiose <=> D-Glucose + Galactose | cytosol | 3.2.1.22 | I597_RS05870 | -
rxn00808_c0: ATP:D-galactose 1-phosphotransferase | ATP + Galactose <=> ADP + H+ + D-Galactose 1-phosphate | cytosol | 2.7.1.6 | I597_RS05895 | -
rxn00818_c0: Raffinose galactohydrolase | H2O + Melitose => Sucrose + Galactose | cytosol | 3.2.1.22 | I597_RS05870 | -
rxn03838_c0: rxn03838 | H2O + Manninotriose => Galactose + Melibiose | cytosol | 3.2.1.22 | I597_RS05870 | -